One subsystem of Cecum.out.p_ctg.gfa.seq.fa.len.linear.fa.bin.684 (ParkinsonLab/ChickenGIT_modeling), a genome-scale metabolic model of an organism or community that the file does not name: 6 reactions and 3 genes.

- NAD + 1,2-Ethanediol ⇌ H+ + NADH + Glycolaldehyde in the cytosol. 1,2-Ethanediol:NAD+ oxidoreductase (EC 1.1.1.77), encoded by sequence_3_109860_108721 or sequence_4_35589_36719. KEGG R01781; MetaNetX MNXR107167.
- H2O + NAD + Glycolaldehyde ⇌ 2 H+ + NADH + Glycolate in the cytosol. glycolaldehyde:NAD+ oxidoreductase (EC 1.2.1.21), encoded by sequence_2_65642_64101. KEGG R01333; MetaNetX MNXR100060.
- NAD + 1,2-Propanediol ⇌ H+ + NADH + L-Lactaldehyde in the cytosol. Propane-1,2-diol:NAD+ oxidoreductase (EC 1.1.1.77), encoded by sequence_3_109860_108721 or sequence_4_35589_36719. KEGG R02257; MetaNetX MNXR107413.
- H2O + NAD + L-Lactaldehyde → 2 H+ + NADH + L-Lactate in the cytosol. (S)-lactaldehyde:NAD+ oxidoreductase (EC 1.2.1.21), encoded by sequence_2_65642_64101. KEGG R01446; MetaNetX MNXR101018.
- NAD + (2S)-propane-1,2-diol ⇌ H+ + NADH + L-Lactaldehyde in the cytosol. (S)-Propane-1,2-diol:NAD+ oxidoreductase (EC 1.1.1.77), encoded by sequence_3_109860_108721 or sequence_4_35589_36719.
- NAD + (R)-1,2-Propanediol ⇌ H+ + NADH + D-Lactaldehyde in the cytosol. (R)-Propane-1,2-diol:NAD+ oxidoreductase (EC 1.1.1.77), encoded by sequence_3_109860_108721 or sequence_4_35589_36719. KEGG R03080; MetaNetX MNXR95713.

Genes: sequence_2_65642_64101, sequence_3_109860_108721, sequence_4_35589_36719

Subsystem: ethylene glycol degradation